Fatty Acid Metabolism in an organism or community that the file does not name
Subsystem of SRR9205747.asm1 (Gibbons-Lab/2021_microbiome_course_data), a genome-scale metabolic model of an organism or community that the file does not name. It holds 37 reactions and 13 genes.
The model file names no subsystems; reactions are grouped by the subsystem or pathway that their identifiers have in BiGG, VMH, KEGG or MetaCyc, so a group may be only a fragment of its pathway.

- 3 Hydroxy 4Z decenoyl CoA <=> 2 trans 4 cis decadienoyl CoA + H2O in the cytosol. 3 hydroxyacyl CoA dehydratase  3 hydroxy  4Z  decenyl CoA, encoded by k141_86_39.
- H2O + Linoleic coenzyme A => CoA + H+ + Linoleic acid (all cis C18:2) n-6 in the cytosol. Linoleoyl-CoA hydrolase (18:2(9Z,12Z)) (EC 3.1.2.2), no gene assigned.
- ATP + CoA + Tetradecenoate (n-C14:1) => AMP + Diphosphate + Tetradecenoyl-CoA (n-C14:1CoA) in the cytosol. Fatty acid  CoA ligase  tetradecenoate (EC 6.2.1.3), encoded by k141_17_256 or k141_17_333 or k141_34_171 or k141_36_57 or k141_62_44 or k141_99_352.
- ATP + CoA + Hexanoate (n-C6:0) => AMP + Hexanoyl-CoA (n-C6:0CoA) + Diphosphate in the cytosol. Fatty acid  CoA ligase  hexanoate, encoded by k141_17_333.
- ATP [cytosol] + CoA [cytosol] + H+ [periplasm] + Heptanoate [periplasm] => AMP [cytosol] + H+ [cytosol] + Heptanoyl-COA [cytosol] + Diphosphate [cytosol]. Fatty acid  CoA ligase  heptanoate transport via vectoral Co A coupling, encoded by k141_17_333 or k141_62_275.
- FAD + Heptanoyl-COA + 2 H+ <=> FADH2 + Hep 2 enoyl CoA in the cytosol. Acyl CoA dehydrogenase  heptanoyl CoA, no gene assigned.
- H2O + Heptanoyl-COA => CoA + H+ + Heptanoate in the cytosol. Fatty acid CoA thioesterase  heptanoate, no gene assigned.
- ATP + CoA + Heptanoate => AMP + Heptanoyl-COA + Diphosphate in the cytosol. Acyl-CoA synthetase (7:0), encoded by k141_17_333 or k141_62_44.
- ATP [cytosol] + CoA [cytosol] + H+ [periplasm] + 10 Phenyldecanoic acid [periplasm] => AMP [cytosol] + H+ [cytosol] + Phenyl Decanoyl CoA Phe C100CoA [cytosol] + Diphosphate [cytosol]. Fatty acid  CoA ligase  Phenyl decanoate transport via vectoral Co A coupling, encoded by k141_17_333 or k141_62_275.
- FAD + Phenyl Decanoyl CoA Phe C100CoA + 2 H+ <=> FADH2 + Phenyl deca 2 enoyl CoA in the cytosol. Acyl CoA dehydrogenase  Phenyldecanoyl CoA, encoded by k141_15_24.
- ATP [cytosol] + CoA [cytosol] + H+ [periplasm] + 5 phenylvaleric acid [periplasm] => AMP [cytosol] + H+ [cytosol] + Diphosphate [cytosol] + Phenyl Pentanoyl CoA Phe C50CoA [cytosol]. Fatty acid  CoA ligase  Phenyl pentanoate transport via vectoral Co A coupling, encoded by k141_17_333 or k141_62_275.
- FAD + Phenyl Pentanoyl CoA Phe C50CoA + 2 H+ <=> FADH2 + Phenyl pent 2 enoyl CoA in the cytosol. Acyl CoA dehydrogenase  Phenylpentanoyl CoA, encoded by k141_15_24.
- ATP [cytosol] + CoA [cytosol] + H+ [periplasm] + 6 Phenylhexanoic acid [periplasm] => AMP [cytosol] + H+ [cytosol] + Phenyl Hexanoyl CoA Phe C160CoA [cytosol] + Diphosphate [cytosol]. Fatty acid  CoA ligase  Phenyl hexanoate transport via vectoral Co A coupling, encoded by k141_17_333 or k141_62_275.
- FAD + Phenyl Hexanoyl CoA Phe C160CoA + 2 H+ <=> FADH2 + Phenyl hexa 2 enoyl CoA in the cytosol. Acyl CoA dehydrogenase  Phenylhexanoyl CoA, encoded by k141_15_24.
- ATP [cytosol] + CoA [cytosol] + H+ [periplasm] + 7 Phenylheptanoic acid [periplasm] => AMP [cytosol] + H+ [cytosol] + Phenyl Heptanoyl CoA Phe C70CoA [cytosol] + Diphosphate [cytosol]. Fatty acid  CoA ligase  Phenyl heptanoate transport via vectoral Co A coupling, encoded by k141_17_333 or k141_62_275.
- FAD + Phenyl Heptanoyl CoA Phe C70CoA + 2 H+ <=> FADH2 + Phenyl hepta 2 enoyl CoA in the cytosol. Acyl CoA dehydrogenase  Phenylheptanoyl CoA, encoded by k141_15_24.
- ATP [cytosol] + CoA [cytosol] + H+ [periplasm] + 8 Phenyloctanoic acid [periplasm] => AMP [cytosol] + H+ [cytosol] + Phenyl Octanoyl CoA Phe C80CoA [cytosol] + Diphosphate [cytosol]. Fatty acid  CoA ligase  Phenyl octanoate transport via vectoral Co A coupling, encoded by k141_17_333 or k141_62_275.
- FAD + Phenyl Octanoyl CoA Phe C80CoA + 2 H+ <=> FADH2 + Phenyl octa 2 enoyl CoA in the cytosol. Acyl CoA dehydrogenase  Phenyloctanoyl CoA, encoded by k141_15_24.
- ATP [cytosol] + CoA [cytosol] + H+ [periplasm] + 9 Phenylnonanoic acid [periplasm] => AMP [cytosol] + H+ [cytosol] + Phenyl nonanoyl CoA Phe C90CoA [cytosol] + Diphosphate [cytosol]. Fatty acid  CoA ligase  Phenyl nonanoate transport via vectoral Co A coupling, encoded by k141_17_333 or k141_62_275.
- FAD + Phenyl nonanoyl CoA Phe C90CoA + 2 H+ <=> FADH2 + Phenyl nona 2 enoyl CoA in the cytosol. Acyl CoA dehydrogenase  Phenylnonanoyl CoA, encoded by k141_15_24.
- 3 Hydroxy 4Z decenoyl CoA + NAD+ => 3 oxo 4Z decenoyl CoA + H+ + NADH in the cytosol. 3 hydroxyacyl CoA dehydrogenase  3 oxo  4Z  decenyl CoA, no gene assigned.
- H2O + Vaccenyl coenzyme A => CoA + H+ + Vaccenic acid in the cytosol. Palmitoyl Coenzyme A Hydrolase, no gene assigned.
- H+ + Malonyl CoA => Acetyl-CoA + CO2 in the cytosol. Malonyl-CoA Decarboxylase cytoplasmic (EC 4.1.1.9), encoded by k141_52_105 and k141_93_42.
- Acetyl-CoA + 8 H+ + 3 Malonyl CoA + 6 NADPH => 3 CO2 + 4 CoA + 2 H2O + 6 NADP+ + Octanoate (n-C8:0) in the cytosol. Fatty acid synthase  n C80   lumped reaction (EC 2.3.1.85), encoded by k141_62_301.
- 3 H+ + Malonyl CoA + 2 NADPH + Octanoate (n-C8:0) => CO2 + CoA + Decanoate (n-C10:0) + H2O + 2 NADP+ in the cytosol. Fatty acid synthase  n C100 (EC 2.3.1.85), encoded by k141_62_301.
- Decanoate (n-C10:0) + 3 H+ + Malonyl CoA + 2 NADPH => CO2 + CoA + Dodecanoate (n-C12:0) + H2O + 2 NADP+ in the cytosol. Fatty acid synthase  n C120 (EC 2.3.1.85), encoded by k141_62_301.
- Dodecanoate (n-C12:0) + 3 H+ + Malonyl CoA + 2 NADPH => CO2 + CoA + H2O + 2 NADP+ + Tetradecanoate (n-C14:0) in the cytosol. Fatty acid synthase  n C140 (EC 2.3.1.85), encoded by k141_62_301 or k141_97_327.
- 3 H+ + Malonyl CoA + 2 NADPH + Tetradecanoate (n-C14:0) => CO2 + CoA + H2O + Hexadecanoate (n-C16:0) + 2 NADP+ in the cytosol. Fatty acid synthase  n C160 (EC 2.3.1.85), encoded by k141_62_301.
- 3 H+ + Hexadecanoate (n-C16:0) + Malonyl CoA + 2 NADPH => CO2 + CoA + H2O + 2 NADP+ + Octadecanoate (n-C18:0) in the cytosol. Fatty acid synthase  n C180 (EC 2.3.1.85), encoded by k141_62_301.
- 4 H+ + Hexadecanoate (n-C16:0) + Malonyl CoA + 3 NADPH + O2 => CO2 + CoA + 3 H2O + 3 NADP+ + Octadecenoate (n-C18:1) in the cytosol. Fatty acid synthase  n C181, encoded by k141_62_301.
- 4 H+ + Malonyl CoA + 3 NADPH + O2 + Tetradecanoate (n-C14:0) => CO2 + CoA + 3 H2O + Hexadecenoate (n-C16:1) + 3 NADP+ in the cytosol. Fatty acid synthase  n C161, encoded by k141_62_301.
- ATP + CoA + Dodecanoate (n-C12:0) => AMP + Dodecanoyl-CoA (n-C12:0CoA) + Diphosphate in the cytosol. Long-Chain-Fatty-Acid Coenzyme A Ligase, encoded by k141_17_256 or k141_17_333 or k141_34_171 or k141_36_57 or k141_62_44.
- H2O + Phosphatidylethanolamine (dihexadecanoyl, n-C16:0) => 2-Acyl-sn-glycero-3-phosphoethanolamine (n-C16:0) + H+ + Hexadecanoate (n-C16:0) in the cytosol. PLIPA1E160 (EC 3.1.1.32), no gene assigned.
- H2O + Pentanoyl-CoA => CoA + H+ + Pentanoate in the cytosol. Fatty acid CoA thioesterase  pentanoate, no gene assigned.
- ATP + CoA + Pentanoate => AMP + Diphosphate + Pentanoyl-CoA in the cytosol. Fatty acid  CoA ligase  pentanoate, encoded by k141_17_333.
- H2O + Nonanoyl CoA => CoA + H+ + Nonanoate in the cytosol. Fatty acid CoA thioesterase  nonanoate, no gene assigned.
- ATP + CoA + Nonanoate => AMP + Nonanoyl CoA + Diphosphate in the cytosol. Fatty acid  CoA ligase  nonanoic acid, encoded by k141_17_333.

Genes: k141_15_24, k141_86_39, k141_17_256, k141_17_333, k141_34_171, k141_36_57, k141_62_44, k141_99_352, k141_62_275, k141_62_301, k141_97_327, k141_52_105, k141_93_42